A KEGG organism pathway
Organism: Halomicrobium sp. ZPS1 (Prokaryotes > Archaea > Methanobacteriota > Halomicrobium)
Genes are placed on KEGG's reference pathway by orthology. The organism may not use every step.
Only part of this genome's gene assignments is listed here.

[Reaction sequence 1 (genes listed for only part of it)]
1. Lycopene <=> gamma-Carotene (R05341, EC 5.5.1.19). Catalysed by lycopene beta-cyclase: GBQ70_09580.
2. gamma-Carotene <=> beta-Carotene (R03824, EC 5.5.1.19). Catalysed by lycopene beta-cyclase: GBQ70_09580.
3. beta-Carotene => beta-Cryptoxanthin. Reaction R07558.
4. beta-Cryptoxanthin => Zeaxanthin. Reaction R07559.

[Further reactions]
* Dihydroisopentenyldehydrorhodopin => Isopentenyldehydrorhodopin. Dihydroisopentenyldehydrorhodopin + Acceptor <=> Isopentenyldehydrorhodopin + Reduced acceptor (R12708, EC 1.3.99.37). Catalysed by 1-hydroxy-2-isopentenylcarotenoid 3,4-desaturase: crtI (GBQ70_09955), crtI (GBQ70_11540).
* Dihydrobisanhydrobacterioruberin => Bisanhydrobacterioruberin. Dihydrobisanhydrobacterioruberin + Acceptor <=> Bisanhydrobacterioruberin + Reduced acceptor (R12709, EC 1.3.99.37). Catalysed by 1-hydroxy-2-isopentenylcarotenoid 3,4-desaturase: crtI.

This pathway is Carotenoid biosynthesis - Halomicrobium sp. ZPS1.
KEGG pathway hazp00906
Class: Metabolism > Metabolism of terpenoids and polyketides
